One subsystem of blankName (bioengtaltech/eciYali5-GEM), a genome-scale metabolic model of Yarrowia lipolytica CLIB122: 11 reactions.

- 1-phosphatidyl-1D-myo-inositol [endoplasmic reticulum membrane] <=> 1-phosphatidyl-1D-myo-inositol [cell envelope]. 1-phosphatidyl-1D-myo-inositol transport, ER membrane-cell envelope, no gene assigned.
- phosphatidylcholine [endoplasmic reticulum membrane] <=> phosphatidylcholine [cell envelope]. phosphatidylcholine transport, ER membrane-cell envelope, no gene assigned.
- phosphatidylethanolamine [endoplasmic reticulum membrane] <=> phosphatidylethanolamine [cell envelope]. phosphatidylethanolamine transport, ER membrane-cell envelope, no gene assigned.
- phosphatidyl-L-serine [endoplasmic reticulum membrane] <=> phosphatidyl-L-serine [cell envelope]. phosphatidyl-L-serine transport, ER membrane-cell envelope, no gene assigned.
- lignoceric acid [cell envelope] <=> lignoceric acid [endoplasmic reticulum membrane]. lignoceric acid transport, cell envelope-ER membrane, no gene assigned.
- cerotic acid [cell envelope] <=> cerotic acid [endoplasmic reticulum membrane]. cerotic acid transport, cell envelope-ER membrane, no gene assigned.
- phosphatidate [cell envelope] <=> phosphatidate [endoplasmic reticulum membrane]. phosphatidate transport, cell envelope-ER membrane, no gene assigned.
- 1-phosphatidyl-1D-myo-inositol 4-phosphate [cell envelope] <=> 1-phosphatidyl-1D-myo-inositol 4-phosphate [endoplasmic reticulum membrane]. 1-phosphatidyl-1D-myo-inositol 4-phosphate transport, cell envelope-ER membrane, no gene assigned.
- 1-phosphatidyl-1D-myo-inositol 4,5-bisphosphate [cell envelope] <=> 1-phosphatidyl-1D-myo-inositol 4,5-bisphosphate [endoplasmic reticulum membrane]. 1-phosphatidyl-1D-myo-inositol 4,5-bisphosphate transport, cell envelope-ER membrane, no gene assigned.
- zymosteryl palmitoleate [endoplasmic reticulum membrane] <=> zymosteryl palmitoleate [cell envelope]. zymosteryl palmitoleate transport, ER membrane-cell envelope, no gene assigned.
- zymosteryl oleate [endoplasmic reticulum membrane] <=> zymosteryl oleate [cell envelope]. zymosteryl oleate transport, ER membrane-cell envelope, no gene assigned.

Subsystem: Transport, ER membrane to cell envelope